Pyruvate metabolism in Lactobacillus delbrueckii subsp. bulgaricus
Subsystem of Lactobacillus delbrueckii subsp. bulgaricus strain Vib27 (Tjmoutinho/Lactobacillus), a genome-scale metabolic model of Lactobacillus delbrueckii subsp. bulgaricus. It holds 7 reactions and 15 genes.
The model file names no subsystems; reactions are grouped by the subsystem or pathway that their identifiers have in BiGG, VMH, KEGG or MetaCyc, so a group may be only a fragment of its pathway.

1. (R)-Lactate:ferricytochrome-c 2-oxidoreductase, EC 1.1.2.4
   2 Cytochrome c3+ + D-Lactate <=> Pyruvate + 2 H+ + 2 Cytochrome c2+  (cytosol)
   Genes: 1585_._10_._peg_._1419 or 1585_._10_._peg_._1880 or 1585_._10_._peg_._54

2. Pyruvate:oxygen 2-oxidoreductase (phosphorylating), EC 1.2.3.3
   O2 + Phosphate + Pyruvate + H+ => CO2 + H2O2 + Acetylphosphate  (cytosol)
   Genes: 1585_._10_._peg_._1291 or 1585_._10_._peg_._1292 or 1585_._10_._peg_._1293 or 1585_._10_._peg_._1997

3. ATP:pyruvate,water phosphotransferase, EC 2.7.9.2
   H2O + ATP + Pyruvate => Phosphate + AMP + Phosphoenolpyruvate + 3 H+  (cytosol)
   Genes: 1585_._10_._peg_._1296 or 1585_._10_._peg_._1297 or 1585_._10_._peg_._1298 or 1585_._10_._peg_._1299

4. phosphate:oxaloacetate carboxy-lyase (adding phosphate;phosphoenolpyruvate-forming), EC 4.1.1.31
   Phosphate + Oxaloacetate + H+ <=> H2O + CO2 + Phosphoenolpyruvate  (cytosol)
   Genes: 1585_._10_._peg_._462

5. (R)-Lactate:NAD+ oxidoreductase, EC 1.1.1.28
   NAD + D-Lactate <=> NADH + Pyruvate + H+  (cytosol)
   Genes: (1585_._10_._peg_._1419 or 1585_._10_._peg_._1880 or 1585_._10_._peg_._54) or (1585_._10_._peg_._1419 or 1585_._10_._peg_._1880 or 1585_._10_._peg_._54)

6. (S)-Lactate:ferricytochrome-c 2-oxidoreductase, EC 1.1.2.3
   2 Cytochrome c3+ + L-Lactate <=> Pyruvate + 2 H+ + 2 Cytochrome c2+  (cytosol)
   Genes: 1585_._10_._peg_._46 or 1585_._10_._peg_._75

7. oxaloacetate carboxy-lyase (pyruvate-forming), EC 1.1.1.38, 1.1.1.40, 4.1.1.112
   Oxaloacetate + H+ => CO2 + Pyruvate  (cytosol)
   Genes: 1585_._10_._peg_._1868